Path2Models BMID000000141960: Galactose metabolism
Organism: Xanthomonas campestris pv. campestris (strain ATCC 33913 / NCPPB 528 / LMG 568)
20 reactions and 27 genes.
The model assigns no subsystems; reactions are grouped by the KEGG pathway of their KEGG reaction, so a group may be only a fragment of its pathway. Arrows are two-way because the pipeline did not curate directions.

- alpha-D-glucose 6-phosphate(2-) <=> alpha-D-glucose 1-phosphate(2-) in the intracellular. alpha-D-Glucose 1-phosphate 1,6-phosphomutase (EC 5.4.2.10, 5.4.2.2, 5.4.2.5, 5.4.2.6, 5.4.2.8), encoded by XCC0626 or XCC3857 or MetaCyc_GIXZ_626_MONOMER. KEGG R00959.
- H(+) + diphosphate(3-) + UDP-D-glucose(2-) <=> H(+) + UTP (3-) + alpha-D-glucose 1-phosphate(2-) in the intracellular. UTP:alpha-D-glucose-1-phosphate uridylyltransferase (EC 2.7.7.9), encoded by XCC2188 or MetaCyc_GIXZ_2186_MONOMER. KEGG R00289.
- alpha-D-galactose 1-phosphate(2-) + UDP-D-glucose(2-) <=> alpha-D-glucose 1-phosphate(2-) + UDP-alpha-D-galactose in the intracellular. UDP-glucose:alpha-D-galactose-1-phosphate uridylyltransferase (EC 2.7.7.12), no gene assigned. KEGG R00955.
- UDP-D-glucose(2-) <=> UDP-alpha-D-galactose in the intracellular. UDP-glucose 4-epimerase (EC 5.1.3.2), encoded by XCC3696 or MetaCyc_GIXZ_608_MONOMER or MetaCyc_GIXZ_3694_MONOMER. KEGG R00291.
- UDP-alpha-D-galactose <=> UDP-alpha-D-galactofuranose in the intracellular. UDP-D-galactopyranose furanomutase (EC 5.4.99.9), encoded by MetaCyc_GIXZ_3696_MONOMER. KEGG R00505.
- 2 H(+) + D-tagatose 1,6-bisphosphate + UDP <=> UTP (3-) + D-tagatofuranose 6-phosphate(2-) in the intracellular. UTP:D-Tagatose 6-phosphate 1-phosphotransferase (EC 2.7.1.11), encoded by XCC3292. KEGG R03238.
- H(+) + D-tagatose 1,6-bisphosphate + ADP <=> ATP + D-tagatofuranose 6-phosphate(2-) in the intracellular. ATP:D-tagatose-6-phosphate 1-phosphotransferase (EC 2.7.1.11, 2.7.1.144, 2.7.1.145, 2.7.1.56), encoded by XCC3292. KEGG R03236.
- 2 H(+) + D-tagatose 1,6-bisphosphate + CDP <=> CTP(3-) + D-tagatofuranose 6-phosphate(2-) in the intracellular. CTP:D-Tagatose 6-phosphate 1-phosphotransferase (EC 2.7.1.11), encoded by XCC3292. KEGG R03237.
- 2 H(+) + D-tagatose 1,6-bisphosphate + IDP <=> ITP(3-) + D-tagatofuranose 6-phosphate(2-) in the intracellular. ITP:D-Tagatose 6-phosphate 1-phosphotransferase (EC 2.7.1.11), encoded by XCC3292. KEGG R03239.
- H(+) + alpha-D-glucose 6-phosphate(2-) + ADP <=> ATP + alpha-D-glucose in the intracellular. ATP:alpha-D-glucose 6-phosphotransferase (EC 2.7.1.1, 2.7.1.2), encoded by XCC2137 or XCC2886 or XCC2943. KEGG R01786.
- H2O + lactose <=> D-galactopyranose + alpha-D-glucose in the intracellular. Lactose galactohydrolase (EC 3.2.1.108, 3.2.1.23), encoded by XCC1256 or XCC4116. KEGG R01678, R06098.
- H2O + alpha-D-glucose 6-phosphate(2-) <=> phosphate + alpha-D-glucose in the intracellular. alpha-D-Glucose 6-phosphate phosphohydrolase (EC 3.1.3.9), encoded by XCC2137 or XCC2886 or XCC2943. KEGG R01788.
- H(+) + NADH(2-) + D-galactono-1,4-lactone <=> NAD(+) + D-galactopyranose in the intracellular. D-Galactose:NAD+ 1-oxidoreductase (EC 1.1.1.48), encoded by XCC0744. KEGG R01094.
- H(+) + D-galactono-1,4-lactone + NADPH <=> NADP(+) + D-galactopyranose in the intracellular. D-Galactose:NADP+ 1-oxidoreductase (EC 1.1.1.120, 1.1.1.48), encoded by XCC0744. KEGG R01097.
- H2O + galactan <=> galactan + D-galactopyranose in the intracellular. Galactan galactohydrolase (EC 3.2.1.23), encoded by XCC1256 or XCC2895 or XCC4116. KEGG R01105, R06202.
- pyruvate + D-glyceraldehyde 3-phosphate <=> 6-phosphonato-2-dehydro-3-deoxy-D-galactate(3-) in the intracellular. 2-dehydro-3-deoxy-D-galactonate-6-phosphate D-glyceraldehyde-3-phosphate-lyase (pyruvate-forming) (EC 4.1.2.21), encoded by XCC1747 or MetaCyc_GIXZ_1745_MONOMER. KEGG R01064.
- H(+) + ADP + 6-phosphonato-2-dehydro-3-deoxy-D-galactate(3-) <=> 2-dehydro-3-deoxy-D-galactonate + ATP in the intracellular. ATP:2-dehydro-3-deoxy-galactonokinase (EC 2.7.1.58), encoded by XCC1744 or MetaCyc_GIXZ_1742_MONOMER. KEGG R03387.
- D-galactonate <=> 2-dehydro-3-deoxy-D-galactonate + H2O in the intracellular. D-Galactonate hydro-lyase (EC 4.2.1.6), encoded by XCC1746 or MetaCyc_GIXZ_1744_MONOMER. KEGG R03033.
- sucrose + H2O <=> beta-D-fructofuranose + D-glucopyranose in the intracellular. sucrose glucohydrolase (EC 3.2.1.10, 3.2.1.20, 3.2.1.26, 3.2.1.48), encoded by XCC2468 or XCC2471 or XCC3163. KEGG R00801, R06087.
- H2O + N-acetyl-D-galactosamine 6-phosphate <=> acetate + D-galactosamine 6-phosphate in the intracellular. N-acetyl-D-galactosamine 6-phosphate amidohydrolase (EC 3.5.1.25), encoded by MetaCyc_GIXZ_3408_MONOMER. KEGG R05168.

Genes: XCC0626, XCC3857, MetaCyc_GIXZ_626_MONOMER, XCC2137, XCC2886, XCC2943, XCC2188, MetaCyc_GIXZ_2186_MONOMER, XCC3292, XCC1747, MetaCyc_GIXZ_1745_MONOMER, XCC2468, XCC2471, XCC3163, XCC1256, XCC4116, XCC3696, MetaCyc_GIXZ_608_MONOMER, MetaCyc_GIXZ_3694_MONOMER, XCC1744, MetaCyc_GIXZ_1742_MONOMER, XCC1746, MetaCyc_GIXZ_1744_MONOMER, XCC0744, XCC2895, MetaCyc_GIXZ_3696_MONOMER, MetaCyc_GIXZ_3408_MONOMER